One subsystem of manoli_sucrose (SBGlab/PROMICON), a genome-scale metabolic model of Pseudomonas putida KT2440: 8 reactions and 14 genes.
The model file names no subsystems; reactions are grouped by the subsystem or pathway that their identifiers have in BiGG, VMH, KEGG or MetaCyc, so a group may be only a fragment of its pathway.

1. fumarase, EC 4.2.1.2
   H2O + Fumarate ⇌ L_Malate  (cytosol)
   Genes: PP_0944 or PP_1755 or PP_0897

2. malate dehydrogenase, EC 1.1.1.299, 1.1.1.37
   NAD+ + L_Malate ⇌ H + Nicotinamide adenine dinucleotide reduced + Oxaloacetate  (cytosol)
   Genes: PP_0654

3. citrate synthase, EC 2.3.3.1, 2.3.3.16, 2.3.3.3
   H2O + Acetyl_CoA + Oxaloacetate → H + Coenzyme_A + Citrate  (cytosol)
   Genes: PP_4194

4. aconitase half reaction A Citrate hydro lyase, EC 4.2.1.3
   Citrate ⇌ H2O + cis_Aconitate  (cytosol)
   Genes: PP_2112 or PP_2339

5. aconitase half reaction B Isocitrate hydro lyase, EC 4.2.1.3
   H2O + cis_Aconitate ⇌ Isocitrate  (cytosol)
   Genes: PP_2339 or PP_2112

6. isocitrate dehydrogenase NADP, EC 1.1.1.42
   NADP+ + Isocitrate → Nicotinamide adenine dinucleotide phosphate reduced + CO2 + 2_Oxoglutarate  (cytosol)
   Genes: PP_4012 or PP_4011 Closed in the default model.

7. succinyl CoA synthetase ADP forming, EC 6.2.1.5
   ATP + Coenzyme_A + Succinate → ADP + Phosphate + Succinyl_CoA  (cytosol)
   Genes: PP_4186 and PP_4185 Closed in the default model.

8. Malate dehydrogenase ubiquinone 8 as acceptor
   Ubiquinone_8 + L_Malate → Oxaloacetate + Ubiquinol_8  (cytosol)
   Genes: PP_0751 or PP_1251 or PP_2925

Subsystem: Citric Acid Cycle